One subsystem of 1283.980 (emmamglass/Bacterial_Pathogens_GENRE_Database), a genome-scale metabolic model of Staphylococcus haemolyticus: 6 reactions and 1 gene.
The model file names no subsystems; reactions are grouped by the subsystem or pathway that their identifiers have in BiGG, VMH, KEGG or MetaCyc, so a group may be only a fragment of its pathway.
Identifiers like sha:SH0974 are KEGG genes, often of other species, which seem to stand in for this genome's matching genes.

1. 2-(2'-methylthio)ethylmalate hydroxymutase, EC 5.4.4.-
   2-(2'-Methylthio)ethylmalate ⇌ 3-(2'-Methylthio)ethylmalate  (cytosol)
   Genes: sha:SH0974

2. 2-(3'-methylthio)heptylmalate hydroxymutase, EC 5.4.4.-
   2-(7'-Methylthio)heptylmalate ⇌ 3-(7'-Methylthio)heptylmalate  (cytosol)
   Genes: sha:SH0974

3. 2-(3'-methylthio)butylmalate hydroxymutase, EC 5.4.4.-
   2-(4'-Methylthio)butylmalate ⇌ 3-(4'-Methylthio)butylmalate  (cytosol)
   Genes: sha:SH0974

4. 2-(3'-methylthio)pentylmalate hydroxymutase, EC 5.4.4.-
   2-(5'-Methylthio)pentylmalate ⇌ 3-(5'-Methylthio)pentylmalate  (cytosol)
   Genes: sha:SH0974

5. 2-(3'-methylthio)hexylmalate hydroxymutase, EC 5.4.4.-
   2-(6'-Methylthio)hexylmalate ⇌ 3-(6'-Methylthio)hexylmalate  (cytosol)
   Genes: sha:SH0974

6. 2-(3'-methylthio)propylmalate hydroxymutase, EC 5.4.4.-
   2-(3'-Methylthio)propylmalate ⇌ 3-(3'-Methylthio)propylmalate  (cytosol)
   Genes: sha:SH0974

Subsystem: Glucosinolate biosynthesis